modelSCE_Hemoglobin (edkerk/pcSecYeastSpecies): Exchange and demand reactions (part 2 of 4)
Organism: Saccharomyces cerevisiae S288C
6716 reactions.

Boundary reactions, cytoplasm, leaves the system: r_1216_1_fwd_complex; r_1216_1_rvs_complex; r_1216_2_fwd_complex; r_1216_2_rvs_complex; r_1217_1_fwd_complex; r_1217_1_rvs_complex; r_1217_2_fwd_complex; r_1217_2_rvs_complex; r_1217_3_fwd_complex; r_1217_3_rvs_complex; r_1217_4_fwd_complex; r_1217_4_rvs_complex; r_1217_5_fwd_complex; r_1217_5_rvs_complex; r_1217_6_fwd_complex; r_1217_6_rvs_complex; r_1218_1_fwd_complex; r_1218_1_rvs_complex; r_1218_2_fwd_complex; r_1218_2_rvs_complex; r_1218_3_fwd_complex; r_1218_3_rvs_complex; r_1218_4_fwd_complex; r_1218_4_rvs_complex; r_1218_5_fwd_complex; r_1218_5_rvs_complex; r_1219_1_fwd_complex; r_1219_1_rvs_complex; r_1219_2_fwd_complex; r_1219_2_rvs_complex; r_1219_3_fwd_complex; r_1219_3_rvs_complex; r_1219_4_fwd_complex; r_1219_4_rvs_complex; r_1219_5_fwd_complex; r_1219_5_rvs_complex; r_1220_fwd_complex; r_1220_rvs_complex; r_1221_1_complex; r_1221_2_complex; r_1222_1_complex; r_1222_2_complex; r_1223_1_fwd_complex; r_1223_1_rvs_complex; r_1223_2_fwd_complex; r_1223_2_rvs_complex; r_1223_3_fwd_complex; r_1223_3_rvs_complex; r_1223_4_fwd_complex; r_1223_4_rvs_complex; r_1223_5_fwd_complex; r_1223_5_rvs_complex; r_1223_6_fwd_complex; r_1223_6_rvs_complex; r_1224_1_fwd_complex; r_1224_1_rvs_complex; r_1224_2_fwd_complex; r_1224_2_rvs_complex; r_1224_3_fwd_complex; r_1224_3_rvs_complex; r_1224_4_fwd_complex; r_1224_4_rvs_complex; r_1224_5_fwd_complex; r_1224_5_rvs_complex; r_1225_1_fwd_complex; r_1225_1_rvs_complex; r_1225_2_fwd_complex; r_1225_2_rvs_complex; r_1226_complex; r_1227_1_complex; r_1227_2_complex; r_1227_3_complex; r_1227_4_complex; r_1228_complex; r_1229_1_complex; r_1229_2_complex; r_1230_complex; r_1231_complex; r_1232_complex; r_1235_fwd_complex; r_1235_rvs_complex; r_1236_fwd_complex; r_1236_rvs_complex; r_1237_complex; r_1238_1_fwd_complex; r_1238_1_rvs_complex; r_1238_2_fwd_complex; r_1238_2_rvs_complex; r_1239_complex; r_1241_fwd_complex; r_1241_rvs_complex; r_1244_1_fwd_complex; r_1244_1_rvs_complex; r_1244_2_fwd_complex; r_1244_2_rvs_complex; r_1244_3_fwd_complex; r_1244_3_rvs_complex; r_1244_4_fwd_complex; r_1244_4_rvs_complex; r_1244_5_fwd_complex; r_1244_5_rvs_complex; r_1245_1_complex; r_1245_2_complex; r_1249_1_fwd_complex; r_1249_1_rvs_complex; r_1249_2_fwd_complex; r_1249_2_rvs_complex; r_1250_complex; r_1251_1_fwd_complex; r_1251_1_rvs_complex; r_1251_2_fwd_complex; r_1251_2_rvs_complex; r_1252_1_fwd_complex; r_1252_1_rvs_complex; r_1252_2_fwd_complex; r_1252_2_rvs_complex; r_1253_fwd_complex; r_1253_rvs_complex; r_1254_fwd_complex; r_1254_rvs_complex; r_1255_complex; r_1256_fwd_complex; r_1256_rvs_complex; r_1257_complex; r_1258_1_fwd_complex; r_1258_1_rvs_complex; r_1258_2_fwd_complex; r_1258_2_rvs_complex; r_1259_complex; r_1260_1_fwd_complex; r_1260_1_rvs_complex; r_1260_2_fwd_complex; r_1260_2_rvs_complex; r_1260_3_fwd_complex; r_1260_3_rvs_complex; r_1260_4_fwd_complex; r_1260_4_rvs_complex; r_1260_5_fwd_complex; r_1260_5_rvs_complex; r_1260_6_fwd_complex; r_1260_6_rvs_complex; r_1261_1_fwd_complex; r_1261_1_rvs_complex; r_1261_2_fwd_complex; r_1261_2_rvs_complex; r_1262_1_fwd_complex; r_1262_1_rvs_complex; r_1262_2_fwd_complex; r_1262_2_rvs_complex; r_1262_3_fwd_complex.
Boundary reactions, cytoplasm, leaves the system: r_1262_3_rvs_complex; r_1262_4_fwd_complex; r_1262_4_rvs_complex; r_1263_1_fwd_complex; r_1263_1_rvs_complex; r_1263_2_fwd_complex; r_1263_2_rvs_complex; r_1263_3_fwd_complex; r_1263_3_rvs_complex; r_1263_4_fwd_complex; r_1263_4_rvs_complex; r_1264_complex; r_1265_complex; r_1266_1_complex; r_1266_2_complex; r_1267_complex; r_1269_complex; r_1270_1_complex; r_1270_2_complex; r_1270_3_complex; r_1271_complex; r_1272_complex; r_1273_fwd_complex; r_1273_rvs_complex; r_1274_complex; r_1275_complex; r_1276_complex; r_1277_1_fwd_complex; r_1277_1_rvs_complex; r_1277_2_fwd_complex; r_1277_2_rvs_complex; r_1278_1_fwd_complex; r_1278_1_rvs_complex; r_1278_2_fwd_complex; r_1278_2_rvs_complex; r_1574_fwd_complex; r_1574_rvs_complex; r_1603_complex; r_1619_complex; r_1623_complex; r_1624_complex; r_1642_fwd_complex; r_1642_rvs_complex; r_1657_complex; r_1658_complex; r_1667_fwd_complex; r_1667_rvs_complex; r_1684_1_fwd_complex; r_1684_1_rvs_complex; r_1684_2_fwd_complex; r_1684_2_rvs_complex; r_1707_1_fwd_complex; r_1707_1_rvs_complex; r_1707_2_fwd_complex; r_1707_2_rvs_complex; r_1717_1_fwd_complex; r_1717_1_rvs_complex; r_1717_2_fwd_complex; r_1717_2_rvs_complex; r_1717_3_fwd_complex; r_1717_3_rvs_complex; r_1717_4_fwd_complex; r_1717_4_rvs_complex; r_1719_fwd_complex; r_1719_rvs_complex; r_1729_fwd_complex; r_1729_rvs_complex; r_1735_complex; r_1739_complex; r_1760_1_fwd_complex; r_1760_1_rvs_complex; r_1760_2_fwd_complex; r_1760_2_rvs_complex; r_1771_fwd_complex; r_1771_rvs_complex; r_1772_fwd_complex; r_1772_rvs_complex; r_1774_fwd_complex; r_1774_rvs_complex; r_1790_complex; r_1795_fwd_complex; r_1795_rvs_complex; r_1803_fwd_complex; r_1803_rvs_complex; r_1805_1_fwd_complex; r_1805_1_rvs_complex; r_1805_2_fwd_complex; r_1805_2_rvs_complex; r_1811_fwd_complex; r_1811_rvs_complex; r_1816_fwd_complex; r_1816_rvs_complex; r_1837_complex; r_1838_1_complex; r_1838_2_complex; r_1877_1_fwd_complex; r_1877_1_rvs_complex; r_1877_2_fwd_complex; r_1877_2_rvs_complex; r_1882_complex; r_1907_fwd_complex; r_1907_rvs_complex; r_1908_1_fwd_complex; r_1908_1_rvs_complex; r_1908_2_fwd_complex; r_1908_2_rvs_complex; r_1908_3_fwd_complex; r_1908_3_rvs_complex; r_1908_4_fwd_complex; r_1908_4_rvs_complex; r_1910_10_fwd_complex; r_1910_10_rvs_complex; r_1910_11_fwd_complex; r_1910_11_rvs_complex; r_1910_12_fwd_complex; r_1910_12_rvs_complex; r_1910_13_fwd_complex; r_1910_13_rvs_complex; r_1910_14_fwd_complex; r_1910_14_rvs_complex; r_1910_15_fwd_complex; r_1910_15_rvs_complex; r_1910_1_fwd_complex; r_1910_1_rvs_complex; r_1910_2_fwd_complex; r_1910_2_rvs_complex; r_1910_3_fwd_complex; r_1910_3_rvs_complex; r_1910_4_fwd_complex; r_1910_4_rvs_complex; r_1910_5_fwd_complex; r_1910_5_rvs_complex; r_1910_6_fwd_complex; r_1910_6_rvs_complex; r_1910_7_fwd_complex; r_1910_7_rvs_complex; r_1910_8_fwd_complex; r_1910_8_rvs_complex; r_1910_9_fwd_complex; r_1910_9_rvs_complex; r_1919_complex; r_1935_complex; r_1976_complex; r_1990_complex; r_2008_fwd_complex; r_2008_rvs_complex; r_2025_complex; r_2029_complex; r_2034_1_complex; r_2034_2_complex.
Boundary reactions, cytoplasm, leaves the system: r_2040_complex; r_2041_1_complex; r_2041_2_complex; r_2045_fwd_complex; r_2045_rvs_complex; r_2064_complex; r_2072_complex; r_2079_fwd_complex; r_2079_rvs_complex; r_2094_1_fwd_complex; r_2094_1_rvs_complex; r_2094_2_fwd_complex; r_2094_2_rvs_complex; r_2105_1_fwd_complex; r_2105_1_rvs_complex; r_2105_2_fwd_complex; r_2105_2_rvs_complex; r_2107_1_fwd_complex; r_2107_1_rvs_complex; r_2107_2_fwd_complex; r_2107_2_rvs_complex; r_2112_fwd_complex; r_2112_rvs_complex; r_2115_1_complex; r_2115_2_complex; r_2116_1_complex; r_2116_2_complex; r_2116_3_complex; r_2116_4_complex; r_2117_fwd_complex; r_2117_rvs_complex; r_2118_complex; r_2119_fwd_complex; r_2119_rvs_complex; r_2126_complex; r_2131_complex; r_2132_1_complex; r_2132_2_complex; r_2140_complex; r_2141_complex; r_2142_complex; r_2143_complex; r_2144_complex; r_2145_complex; r_2146_complex; r_2147_complex; r_2148_fwd_complex; r_2148_rvs_complex; r_2149_fwd_complex; r_2149_rvs_complex; r_2150_fwd_complex; r_2150_rvs_complex; r_2151_complex; r_2152_complex; r_2153_complex; r_2154_complex; r_2155_complex; r_2156_complex; r_2157_1_complex; r_2157_2_complex; r_2158_1_complex; r_2158_2_complex; r_2159_1_complex; r_2159_2_complex; r_2160_complex; r_2161_complex; r_2162_complex; r_2163_complex; r_2164_complex; r_2165_complex; r_2166_complex; r_2167_complex; r_2168_fwd_complex; r_2168_rvs_complex; r_2169_fwd_complex; r_2169_rvs_complex; r_2170_fwd_complex; r_2170_rvs_complex; r_2171_fwd_complex; r_2171_rvs_complex; r_2172_fwd_complex; r_2172_rvs_complex; r_2173_fwd_complex; r_2173_rvs_complex; r_2174_fwd_complex; r_2174_rvs_complex; r_2175_complex; r_2176_complex; r_2177_complex; r_2178_complex; r_2179_complex; r_2180_complex; r_2181_complex; r_2182_complex; r_2183_complex; r_2190_fwd_complex; r_2190_rvs_complex; r_2191_fwd_complex; r_2191_rvs_complex; r_2194_fwd_complex; r_2194_rvs_complex; r_2195_1_fwd_complex; r_2195_1_rvs_complex; r_2195_2_fwd_complex; r_2195_2_rvs_complex; r_2196_1_fwd_complex; r_2196_1_rvs_complex; r_2196_2_fwd_complex; r_2196_2_rvs_complex; r_2197_1_fwd_complex; r_2197_1_rvs_complex; r_2197_2_fwd_complex; r_2197_2_rvs_complex; r_2198_1_fwd_complex; r_2198_1_rvs_complex; r_2198_2_fwd_complex; r_2198_2_rvs_complex; r_2199_1_fwd_complex; r_2199_1_rvs_complex; r_2199_2_fwd_complex; r_2199_2_rvs_complex; r_2200_fwd_complex; r_2200_rvs_complex; r_2201_1_fwd_complex; r_2201_1_rvs_complex; r_2201_2_fwd_complex; r_2201_2_rvs_complex; r_2202_1_fwd_complex; r_2202_1_rvs_complex; r_2202_2_fwd_complex; r_2202_2_rvs_complex; r_2203_1_fwd_complex; r_2203_1_rvs_complex; r_2203_2_fwd_complex; r_2203_2_rvs_complex; r_2204_1_fwd_complex; r_2204_1_rvs_complex; r_2204_2_fwd_complex; r_2204_2_rvs_complex; r_2205_1_fwd_complex; r_2205_1_rvs_complex; r_2205_2_fwd_complex; r_2205_2_rvs_complex; r_2206_fwd_complex; r_2206_rvs_complex; r_2207_fwd_complex; r_2207_rvs_complex; r_2208_fwd_complex; r_2208_rvs_complex; r_2209_fwd_complex.
Boundary reactions, cytoplasm, leaves the system: r_2209_rvs_complex; r_2210_fwd_complex; r_2210_rvs_complex; r_2211_fwd_complex; r_2211_rvs_complex; r_2212_fwd_complex; r_2212_rvs_complex; r_2213_fwd_complex; r_2213_rvs_complex; r_2214_fwd_complex; r_2214_rvs_complex; r_2215_fwd_complex; r_2215_rvs_complex; r_2216_fwd_complex; r_2216_rvs_complex; r_2217_fwd_complex; r_2217_rvs_complex; r_2218_fwd_complex; r_2218_rvs_complex; r_2219_complex; r_2220_complex; r_2221_complex; r_2222_complex; r_2223_complex; r_2224_complex; r_2225_complex; r_2226_complex; r_2227_complex; r_2228_complex; r_2231_fwd_complex; r_2231_rvs_complex; r_2232_complex; r_2233_complex; r_2234_complex; r_2235_complex; r_2236_complex; r_2237_complex; r_2238_complex; r_2239_complex; r_2240_complex; r_2241_complex; r_2242_complex; r_2243_complex; r_2244_complex; r_2245_complex; r_2246_complex; r_2247_complex; r_2248_complex; r_2249_complex; r_2250_complex; r_2251_complex; r_2252_complex; r_2253_complex; r_2254_complex; r_2255_complex; r_2256_complex; r_2257_complex; r_2258_complex; r_2259_complex; r_2260_complex; r_2261_complex; r_2262_complex; r_2263_complex; r_2264_complex; r_2265_complex; r_2266_complex; r_2267_complex; r_2268_complex; r_2269_complex; r_2270_complex; r_2271_complex; r_2272_complex; r_2273_complex; r_2274_complex; r_2275_complex; r_2276_complex; r_2277_complex; r_2278_complex; r_2279_complex; r_2280_complex; r_2281_complex; r_2282_complex; r_2283_complex; r_2284_complex; r_2285_complex; r_2286_complex; r_2287_complex; r_2288_complex; r_2289_complex; r_2290_complex; r_2291_complex; r_2292_complex; r_2293_complex; r_2294_complex; r_2295_complex; r_2296_complex; r_2297_complex; r_2298_complex; r_2299_complex; r_2300_complex; r_2301_complex; r_2302_complex; r_2303_complex; r_2304_complex; r_2305_fwd_complex; r_2305_rvs_complex; r_2308_1_complex; r_2308_2_complex; r_2309_1_complex; r_2309_2_complex; r_2310_complex; r_2311_complex; r_2312_1_complex; r_2312_2_complex; r_2313_1_complex; r_2313_2_complex; r_2314_complex; r_2315_complex; r_2316_complex; r_2317_complex; r_2318_complex; r_2319_complex; r_2320_complex; r_2321_complex; r_2322_complex; r_2323_complex; r_2324_complex; r_2325_complex; r_2326_complex; r_2327_complex; r_2328_complex; r_2329_complex; r_2330_complex; r_2331_complex; r_2332_complex; r_2333_1_complex; r_2333_2_complex; r_2334_complex; r_2335_1_complex; r_2335_2_complex; r_2336_complex; r_2337_1_complex; r_2337_2_complex; r_2338_complex; r_2339_1_complex; r_2339_2_complex; r_2340_1_complex; r_2340_2_complex; r_2340_3_complex; r_2341_1_complex.
Boundary reactions, cytoplasm, leaves the system: r_2341_2_complex; r_2341_3_complex; r_2342_1_complex; r_2342_2_complex; r_2342_3_complex; r_2343_1_complex; r_2343_2_complex; r_2343_3_complex; r_2344_complex; r_2345_complex; r_2346_complex; r_2347_complex; r_2348_complex; r_2349_complex; r_2350_complex; r_2351_complex; r_2352_complex; r_2353_complex; r_2354_complex; r_2355_complex; r_2356_complex; r_2357_complex; r_2358_complex; r_2359_complex; r_2360_complex; r_2361_complex; r_2362_complex; r_2363_complex; r_2364_complex; r_2365_complex; r_2366_complex; r_2367_complex; r_2368_1_complex; r_2368_2_complex; r_2368_3_complex; r_2369_1_complex; r_2369_2_complex; r_2369_3_complex; r_2370_1_complex; r_2370_2_complex; r_2370_3_complex; r_2371_1_complex; r_2371_2_complex; r_2371_3_complex; r_2372_1_complex; r_2372_2_complex; r_2372_3_complex; r_2373_1_complex; r_2373_2_complex; r_2373_3_complex; r_2374_1_complex; r_2374_2_complex; r_2374_3_complex; r_2375_1_complex; r_2375_2_complex; r_2375_3_complex; r_2376_1_complex; r_2376_2_complex; r_2376_3_complex; r_2377_1_complex; r_2377_2_complex; r_2377_3_complex; r_2378_1_complex; r_2378_2_complex; r_2378_3_complex; r_2379_1_complex; r_2379_2_complex; r_2379_3_complex; r_2380_1_complex; r_2380_2_complex; r_2380_3_complex; r_2381_1_complex; r_2381_2_complex; r_2381_3_complex; r_2382_1_complex; r_2382_2_complex; r_2382_3_complex; r_2383_1_complex; r_2383_2_complex; r_2383_3_complex; r_2384_1_complex; r_2384_2_complex; r_2384_3_complex; r_2385_1_complex; r_2385_2_complex; r_2385_3_complex; r_2386_1_complex; r_2386_2_complex; r_2386_3_complex; r_2387_1_complex; r_2387_2_complex; r_2387_3_complex; r_2388_1_complex; r_2388_2_complex; r_2388_3_complex; r_2389_1_complex; r_2389_2_complex; r_2389_3_complex; r_2390_1_complex; r_2390_2_complex; r_2390_3_complex; r_2391_1_complex; r_2391_2_complex; r_2391_3_complex; r_2392_1_complex; r_2392_2_complex; r_2392_3_complex; r_2393_1_complex; r_2393_2_complex; r_2393_3_complex; r_2394_1_complex; r_2394_2_complex; r_2394_3_complex; r_2395_1_complex; r_2395_2_complex; r_2395_3_complex; r_2396_1_complex; r_2396_2_complex; r_2396_3_complex; r_2397_1_complex; r_2397_2_complex; r_2397_3_complex; r_2398_1_complex; r_2398_2_complex; r_2398_3_complex; r_2399_1_complex; r_2399_2_complex; r_2399_3_complex; r_2400_complex; r_2401_complex; r_2402_complex; r_2403_complex; r_2404_complex; r_2405_complex; r_2406_complex; r_2407_complex; r_2408_complex; r_2409_complex; r_2410_complex; r_2411_complex; r_2412_complex; r_2413_complex; r_2414_complex; r_2415_complex; r_2416_complex; r_2417_complex; r_2418_complex; r_2419_complex; r_2420_complex; r_2421_complex.
Boundary reactions, cytoplasm, leaves the system: r_2422_complex; r_2423_complex; r_2424_complex; r_2425_complex; r_2426_complex; r_2427_complex; r_2428_complex; r_2429_complex; r_2430_complex; r_2431_complex; r_2432_fwd_complex; r_2432_rvs_complex; r_2433_fwd_complex; r_2433_rvs_complex; r_2434_fwd_complex; r_2434_rvs_complex; r_2435_fwd_complex; r_2435_rvs_complex; r_2436_fwd_complex; r_2436_rvs_complex; r_2437_fwd_complex; r_2437_rvs_complex; r_2438_fwd_complex; r_2438_rvs_complex; r_2439_fwd_complex; r_2439_rvs_complex; r_2440_fwd_complex; r_2440_rvs_complex; r_2441_fwd_complex; r_2441_rvs_complex; r_2442_fwd_complex; r_2442_rvs_complex; r_2443_fwd_complex; r_2443_rvs_complex; r_2444_fwd_complex; r_2444_rvs_complex; r_2445_fwd_complex; r_2445_rvs_complex; r_2446_complex; r_2447_complex; r_2448_complex; r_2449_complex; r_2450_complex; r_2451_complex; r_2452_complex; r_2453_complex; r_2454_complex; r_2455_complex; r_2456_complex; r_2457_complex; r_2458_complex; r_2459_complex; r_2460_complex; r_2461_complex; r_2462_fwd_complex; r_2462_rvs_complex; r_2463_fwd_complex; r_2463_rvs_complex; r_2464_complex; r_2465_complex; r_2466_complex; r_2467_complex; r_2468_complex; r_2469_complex; r_2470_complex; r_2471_complex; r_2472_complex; r_2473_complex; r_2474_complex; r_2475_complex; r_2476_complex; r_2477_complex; r_2478_complex; r_2479_complex; r_2480_complex; r_2481_complex; r_2482_complex; r_2483_complex; r_2484_complex; r_2485_complex; r_2486_complex; r_2487_complex; r_2488_1_complex; r_2488_2_complex; r_2489_1_complex; r_2489_2_complex; r_2490_1_complex; r_2490_2_complex; r_2491_1_complex; r_2491_2_complex; r_2492_1_complex; r_2492_2_complex; r_2493_1_complex; r_2493_2_complex; r_2494_1_complex; r_2494_2_complex; r_2495_1_complex; r_2495_2_complex; r_2496_complex; r_2497_complex; r_2498_complex; r_2499_complex; r_2500_complex; r_2501_complex; r_2502_complex; r_2503_complex; r_2504_complex; r_2505_complex; r_2506_complex; r_2507_complex; r_2508_complex; r_2509_complex; r_2510_complex; r_2511_complex; r_2512_complex; r_2513_complex; r_2514_complex; r_2515_complex; r_2516_complex; r_2517_complex; r_2518_complex; r_2519_complex; r_2520_complex; r_2521_complex; r_2522_complex; r_2523_complex; r_2524_complex; r_2525_complex; r_2526_complex; r_2527_complex; r_2528_1_complex; r_2528_2_complex; r_2529_1_complex; r_2529_2_complex; r_2530_1_complex; r_2530_2_complex; r_2531_1_complex; r_2531_2_complex; r_2532_1_complex; r_2532_2_complex; r_2533_1_complex; r_2533_2_complex; r_2534_1_complex; r_2534_2_complex; r_2535_1_complex; r_2535_2_complex; r_2536_complex; r_2537_complex; r_2538_complex; r_2539_complex.
Boundary reactions, cytoplasm, leaves the system: r_2540_complex; r_2541_complex; r_2542_complex; r_2543_complex; r_2544_complex; r_2545_complex; r_2546_complex; r_2547_complex; r_2548_complex; r_2549_complex; r_2550_complex; r_2551_complex; r_2552_complex; r_2553_complex; r_2554_complex; r_2555_complex; r_2556_complex; r_2557_complex; r_2558_complex; r_2559_complex; r_2560_complex; r_2561_complex; r_2562_complex; r_2563_complex; r_2564_complex; r_2565_complex; r_2566_complex; r_2567_complex; r_2568_complex; r_2569_complex; r_2570_complex; r_2571_complex; r_2572_complex; r_2573_complex; r_2574_complex; r_2575_complex; r_2576_complex; r_2577_complex; r_2578_complex; r_2579_complex; r_2580_complex; r_2581_complex; r_2582_complex; r_2583_complex; r_2584_complex; r_2585_complex; r_2586_complex; r_2587_complex; r_2588_complex; r_2589_complex; r_2590_complex; r_2591_complex; r_2592_complex; r_2593_complex; r_2594_complex; r_2595_complex; r_2596_complex; r_2597_complex; r_2598_complex; r_2599_complex; r_2600_complex; r_2601_complex; r_2602_complex; r_2603_complex; r_2604_complex; r_2605_complex; r_2606_complex; r_2607_complex; r_2608_complex; r_2609_complex; r_2610_complex; r_2611_complex; r_2612_complex; r_2613_complex; r_2614_complex; r_2615_complex; r_2616_complex; r_2617_complex; r_2618_complex; r_2619_complex; r_2620_fwd_complex; r_2620_rvs_complex; r_2621_fwd_complex; r_2621_rvs_complex; r_2622_fwd_complex; r_2622_rvs_complex; r_2623_fwd_complex; r_2623_rvs_complex; r_2624_fwd_complex; r_2624_rvs_complex; r_2625_fwd_complex; r_2625_rvs_complex; r_2626_fwd_complex; r_2626_rvs_complex; r_2627_fwd_complex; r_2627_rvs_complex; r_2628_fwd_complex; r_2628_rvs_complex; r_2629_fwd_complex; r_2629_rvs_complex; r_2630_fwd_complex; r_2630_rvs_complex; r_2631_fwd_complex; r_2631_rvs_complex; r_2632_fwd_complex; r_2632_rvs_complex; r_2633_fwd_complex; r_2633_rvs_complex; r_2634_fwd_complex; r_2634_rvs_complex; r_2635_fwd_complex; r_2635_rvs_complex; r_2636_fwd_complex; r_2636_rvs_complex; r_2637_fwd_complex; r_2637_rvs_complex; r_2638_fwd_complex; r_2638_rvs_complex; r_2639_fwd_complex; r_2639_rvs_complex; r_2640_fwd_complex; r_2640_rvs_complex; r_2641_fwd_complex; r_2641_rvs_complex; r_2642_fwd_complex; r_2642_rvs_complex; r_2643_fwd_complex; r_2643_rvs_complex; r_2644_fwd_complex; r_2644_rvs_complex; r_2645_fwd_complex; r_2645_rvs_complex; r_2646_fwd_complex; r_2646_rvs_complex; r_2647_fwd_complex; r_2647_rvs_complex; r_2648_fwd_complex; r_2648_rvs_complex; r_2649_fwd_complex; r_2649_rvs_complex; r_2650_fwd_complex; r_2650_rvs_complex; r_2651_fwd_complex; r_2651_rvs_complex; r_2652_fwd_complex; r_2652_rvs_complex; r_2653_fwd_complex; r_2653_rvs_complex; r_2654_fwd_complex; r_2654_rvs_complex.
Boundary reactions, cytoplasm, leaves the system: r_2655_fwd_complex; r_2655_rvs_complex; r_2656_fwd_complex; r_2656_rvs_complex; r_2657_fwd_complex; r_2657_rvs_complex; r_2658_fwd_complex; r_2658_rvs_complex; r_2659_fwd_complex; r_2659_rvs_complex; r_2660_fwd_complex; r_2660_rvs_complex; r_2661_fwd_complex; r_2661_rvs_complex; r_2662_fwd_complex; r_2662_rvs_complex; r_2663_fwd_complex; r_2663_rvs_complex; r_2664_fwd_complex; r_2664_rvs_complex; r_2665_fwd_complex; r_2665_rvs_complex; r_2666_fwd_complex; r_2666_rvs_complex; r_2667_fwd_complex; r_2667_rvs_complex; r_2668_fwd_complex; r_2668_rvs_complex; r_2669_fwd_complex; r_2669_rvs_complex; r_2670_fwd_complex; r_2670_rvs_complex; r_2671_fwd_complex; r_2671_rvs_complex; r_2672_fwd_complex; r_2672_rvs_complex; r_2673_fwd_complex; r_2673_rvs_complex; r_2674_fwd_complex; r_2674_rvs_complex; r_2675_fwd_complex; r_2675_rvs_complex; r_2676_fwd_complex; r_2676_rvs_complex; r_2677_fwd_complex; r_2677_rvs_complex; r_2678_fwd_complex; r_2678_rvs_complex; r_2679_fwd_complex; r_2679_rvs_complex; r_2680_fwd_complex; r_2680_rvs_complex; r_2681_fwd_complex; r_2681_rvs_complex; r_2682_fwd_complex; r_2682_rvs_complex; r_2683_fwd_complex; r_2683_rvs_complex; r_2684_fwd_complex; r_2684_rvs_complex; r_2685_fwd_complex; r_2685_rvs_complex; r_2686_fwd_complex; r_2686_rvs_complex; r_2687_fwd_complex; r_2687_rvs_complex; r_2688_fwd_complex; r_2688_rvs_complex; r_2689_fwd_complex; r_2689_rvs_complex; r_2690_fwd_complex; r_2690_rvs_complex; r_2691_fwd_complex; r_2691_rvs_complex; r_2692_fwd_complex; r_2692_rvs_complex; r_2693_fwd_complex; r_2693_rvs_complex; r_2694_fwd_complex; r_2694_rvs_complex; r_2695_fwd_complex; r_2695_rvs_complex; r_2696_fwd_complex; r_2696_rvs_complex; r_2697_fwd_complex; r_2697_rvs_complex; r_2698_fwd_complex; r_2698_rvs_complex; r_2699_fwd_complex; r_2699_rvs_complex; r_2700_fwd_complex; r_2700_rvs_complex; r_2701_fwd_complex; r_2701_rvs_complex; r_2702_fwd_complex; r_2702_rvs_complex; r_2703_fwd_complex; r_2703_rvs_complex; r_2704_fwd_complex; r_2704_rvs_complex; r_2705_fwd_complex; r_2705_rvs_complex; r_2706_fwd_complex; r_2706_rvs_complex; r_2707_fwd_complex; r_2707_rvs_complex; r_2708_fwd_complex; r_2708_rvs_complex; r_2709_fwd_complex; r_2709_rvs_complex; r_2710_fwd_complex; r_2710_rvs_complex; r_2711_fwd_complex; r_2711_rvs_complex; r_2712_fwd_complex; r_2712_rvs_complex; r_2713_fwd_complex; r_2713_rvs_complex; r_2714_fwd_complex; r_2714_rvs_complex; r_2715_fwd_complex; r_2715_rvs_complex; r_2716_fwd_complex; r_2716_rvs_complex; r_2717_fwd_complex; r_2717_rvs_complex; r_2718_fwd_complex; r_2718_rvs_complex; r_2719_fwd_complex; r_2719_rvs_complex; r_2720_fwd_complex; r_2720_rvs_complex; r_2721_fwd_complex; r_2721_rvs_complex; r_2722_fwd_complex; r_2722_rvs_complex; r_2723_fwd_complex; r_2723_rvs_complex; r_2724_fwd_complex; r_2724_rvs_complex; r_2725_fwd_complex; r_2725_rvs_complex; r_2726_fwd_complex; r_2726_rvs_complex; r_2727_fwd_complex; r_2727_rvs_complex; r_2728_fwd_complex; r_2728_rvs_complex; r_2729_fwd_complex; r_2729_rvs_complex.
Boundary reactions, cytoplasm, leaves the system: r_2730_fwd_complex; r_2730_rvs_complex; r_2731_fwd_complex; r_2731_rvs_complex; r_2732_fwd_complex; r_2732_rvs_complex; r_2733_fwd_complex; r_2733_rvs_complex; r_2734_fwd_complex; r_2734_rvs_complex; r_2735_fwd_complex; r_2735_rvs_complex; r_2736_fwd_complex; r_2736_rvs_complex; r_2737_fwd_complex; r_2737_rvs_complex; r_2738_fwd_complex; r_2738_rvs_complex; r_2739_fwd_complex; r_2739_rvs_complex; r_2740_fwd_complex; r_2740_rvs_complex; r_2741_fwd_complex; r_2741_rvs_complex; r_2742_fwd_complex; r_2742_rvs_complex; r_2743_fwd_complex; r_2743_rvs_complex; r_2744_fwd_complex; r_2744_rvs_complex; r_2745_fwd_complex; r_2745_rvs_complex; r_2746_fwd_complex; r_2746_rvs_complex; r_2747_fwd_complex; r_2747_rvs_complex; r_2748_fwd_complex; r_2748_rvs_complex; r_2749_fwd_complex; r_2749_rvs_complex; r_2750_fwd_complex; r_2750_rvs_complex; r_2751_fwd_complex; r_2751_rvs_complex; r_2752_fwd_complex; r_2752_rvs_complex; r_2753_fwd_complex; r_2753_rvs_complex; r_2754_fwd_complex; r_2754_rvs_complex; r_2755_fwd_complex; r_2755_rvs_complex; r_2756_fwd_complex; r_2756_rvs_complex; r_2757_fwd_complex; r_2757_rvs_complex; r_2758_fwd_complex; r_2758_rvs_complex; r_2759_fwd_complex; r_2759_rvs_complex; r_2760_fwd_complex; r_2760_rvs_complex; r_2761_fwd_complex; r_2761_rvs_complex; r_2762_fwd_complex; r_2762_rvs_complex; r_2763_fwd_complex; r_2763_rvs_complex; r_2764_fwd_complex; r_2764_rvs_complex; r_2765_fwd_complex; r_2765_rvs_complex; r_2766_fwd_complex; r_2766_rvs_complex; r_2767_fwd_complex; r_2767_rvs_complex; r_2768_fwd_complex; r_2768_rvs_complex; r_2769_fwd_complex; r_2769_rvs_complex; r_2770_fwd_complex; r_2770_rvs_complex; r_2771_fwd_complex; r_2771_rvs_complex; r_2772_fwd_complex; r_2772_rvs_complex; r_2773_fwd_complex; r_2773_rvs_complex; r_2774_fwd_complex; r_2774_rvs_complex; r_2775_fwd_complex; r_2775_rvs_complex; r_2776_fwd_complex; r_2776_rvs_complex; r_2777_fwd_complex; r_2777_rvs_complex; r_2778_fwd_complex; r_2778_rvs_complex; r_2779_fwd_complex; r_2779_rvs_complex; r_2780_fwd_complex; r_2780_rvs_complex; r_2781_fwd_complex; r_2781_rvs_complex; r_2782_fwd_complex; r_2782_rvs_complex; r_2783_fwd_complex; r_2783_rvs_complex; r_2784_fwd_complex; r_2784_rvs_complex; r_2785_fwd_complex; r_2785_rvs_complex; r_2786_fwd_complex; r_2786_rvs_complex; r_2787_fwd_complex; r_2787_rvs_complex; r_2788_fwd_complex; r_2788_rvs_complex; r_2789_fwd_complex; r_2789_rvs_complex; r_2790_fwd_complex; r_2790_rvs_complex; r_2791_fwd_complex; r_2791_rvs_complex; r_2792_fwd_complex; r_2792_rvs_complex; r_2793_fwd_complex; r_2793_rvs_complex; r_2794_fwd_complex; r_2794_rvs_complex; r_2795_fwd_complex; r_2795_rvs_complex; r_2796_fwd_complex; r_2796_rvs_complex; r_2797_fwd_complex; r_2797_rvs_complex; r_2798_fwd_complex; r_2798_rvs_complex; r_2799_fwd_complex; r_2799_rvs_complex; r_2800_fwd_complex; r_2800_rvs_complex; r_2801_fwd_complex; r_2801_rvs_complex; r_2802_fwd_complex; r_2802_rvs_complex; r_2803_fwd_complex; r_2803_rvs_complex; r_2804_fwd_complex; r_2804_rvs_complex.
Boundary reactions, cytoplasm, leaves the system: r_2805_fwd_complex; r_2805_rvs_complex; r_2806_fwd_complex; r_2806_rvs_complex; r_2807_fwd_complex; r_2807_rvs_complex; r_2808_fwd_complex; r_2808_rvs_complex; r_2809_fwd_complex; r_2809_rvs_complex; r_2810_fwd_complex; r_2810_rvs_complex; r_2811_fwd_complex; r_2811_rvs_complex; r_2820_1_complex; r_2820_2_complex; r_2821_1_complex; r_2821_2_complex; r_2822_1_complex; r_2822_2_complex; r_2823_1_complex; r_2823_2_complex; r_2824_1_complex; r_2824_2_complex; r_2825_1_complex; r_2825_2_complex; r_2826_1_complex; r_2826_2_complex; r_2827_1_complex; r_2827_2_complex; r_2828_complex; r_2829_complex; r_2830_complex; r_2831_complex; r_2832_complex; r_2833_complex; r_2834_complex; r_2835_complex; r_2836_complex; r_2837_complex; r_2838_complex; r_2839_complex; r_2840_complex; r_2841_complex; r_2842_complex; r_2843_complex; r_2844_complex; r_2845_complex; r_2846_complex; r_2847_complex; r_2848_complex; r_2849_complex; r_2850_complex; r_2851_complex; r_2852_complex; r_2853_complex; r_2854_complex; r_2855_complex; r_2856_complex; r_2857_complex; r_2858_complex; r_2859_complex; r_2860_complex; r_2861_complex; r_2862_complex; r_2863_complex; r_2864_complex; r_2865_complex; r_2866_complex; r_2867_complex; r_2868_complex; r_2869_complex; r_2870_complex; r_2871_complex; r_2872_complex; r_2873_complex; r_2874_complex; r_2875_complex; r_2876_complex; r_2877_complex; r_2878_complex; r_2879_complex; r_2880_complex; r_2881_complex; r_2882_complex; r_2883_complex; r_2884_fwd_complex; r_2884_rvs_complex; r_2885_fwd_complex; r_2885_rvs_complex; r_2886_fwd_complex; r_2886_rvs_complex; r_2887_fwd_complex; r_2887_rvs_complex; r_2888_fwd_complex; r_2888_rvs_complex; r_2889_fwd_complex; r_2889_rvs_complex; r_2890_fwd_complex; r_2890_rvs_complex; r_2891_fwd_complex; r_2891_rvs_complex; r_2892_fwd_complex; r_2892_rvs_complex; r_2893_fwd_complex; r_2893_rvs_complex; r_2894_fwd_complex; r_2894_rvs_complex; r_2895_fwd_complex; r_2895_rvs_complex; r_2896_fwd_complex; r_2896_rvs_complex; r_2897_fwd_complex; r_2897_rvs_complex; r_2898_fwd_complex; r_2898_rvs_complex; r_2899_fwd_complex; r_2899_rvs_complex; r_2900_fwd_complex; r_2900_rvs_complex; r_2901_fwd_complex; r_2901_rvs_complex; r_2902_fwd_complex; r_2902_rvs_complex; r_2903_fwd_complex; r_2903_rvs_complex; r_2904_fwd_complex; r_2904_rvs_complex; r_2905_fwd_complex; r_2905_rvs_complex; r_2906_fwd_complex; r_2906_rvs_complex; r_2907_fwd_complex; r_2907_rvs_complex; r_2908_fwd_complex; r_2908_rvs_complex; r_2909_fwd_complex; r_2909_rvs_complex; r_2910_fwd_complex; r_2910_rvs_complex; r_2911_fwd_complex; r_2911_rvs_complex; r_2912_fwd_complex; r_2912_rvs_complex; r_2913_fwd_complex; r_2913_rvs_complex; r_2914_fwd_complex; r_2914_rvs_complex; r_2915_fwd_complex; r_2915_rvs_complex.
Boundary reactions, cytoplasm, leaves the system: r_2916_fwd_complex; r_2916_rvs_complex; r_2917_fwd_complex; r_2917_rvs_complex; r_2918_fwd_complex; r_2918_rvs_complex; r_2919_fwd_complex; r_2919_rvs_complex; r_2920_fwd_complex; r_2920_rvs_complex; r_2921_fwd_complex; r_2921_rvs_complex; r_2922_fwd_complex; r_2922_rvs_complex; r_2923_fwd_complex; r_2923_rvs_complex; r_2924_fwd_complex; r_2924_rvs_complex; r_2925_fwd_complex; r_2925_rvs_complex; r_2926_fwd_complex; r_2926_rvs_complex; r_2927_fwd_complex; r_2927_rvs_complex; r_2928_fwd_complex; r_2928_rvs_complex; r_2929_fwd_complex; r_2929_rvs_complex; r_2930_fwd_complex; r_2930_rvs_complex; r_2931_fwd_complex; r_2931_rvs_complex; r_2932_fwd_complex; r_2932_rvs_complex; r_2933_fwd_complex; r_2933_rvs_complex; r_2934_fwd_complex; r_2934_rvs_complex; r_2935_fwd_complex; r_2935_rvs_complex; r_2936_fwd_complex; r_2936_rvs_complex; r_2937_fwd_complex; r_2937_rvs_complex; r_2938_fwd_complex; r_2938_rvs_complex; r_2939_fwd_complex; r_2939_rvs_complex; r_2940_fwd_complex; r_2940_rvs_complex; r_2941_fwd_complex; r_2941_rvs_complex; r_2942_fwd_complex; r_2942_rvs_complex; r_2943_fwd_complex; r_2943_rvs_complex; r_2944_fwd_complex; r_2944_rvs_complex; r_2945_fwd_complex; r_2945_rvs_complex; r_2946_fwd_complex; r_2946_rvs_complex; r_2947_fwd_complex; r_2947_rvs_complex; r_2948_fwd_complex; r_2948_rvs_complex; r_2949_fwd_complex; r_2949_rvs_complex; r_2950_fwd_complex; r_2950_rvs_complex; r_2951_fwd_complex; r_2951_rvs_complex; r_2952_fwd_complex; r_2952_rvs_complex; r_2953_fwd_complex; r_2953_rvs_complex; r_2954_fwd_complex; r_2954_rvs_complex; r_2955_fwd_complex; r_2955_rvs_complex; r_2956_fwd_complex; r_2956_rvs_complex; r_2957_fwd_complex; r_2957_rvs_complex; r_2958_fwd_complex; r_2958_rvs_complex; r_2959_fwd_complex; r_2959_rvs_complex; r_2960_fwd_complex; r_2960_rvs_complex; r_2961_fwd_complex; r_2961_rvs_complex; r_2962_fwd_complex; r_2962_rvs_complex; r_2963_fwd_complex; r_2963_rvs_complex; r_2964_fwd_complex; r_2964_rvs_complex; r_2965_fwd_complex; r_2965_rvs_complex; r_2966_fwd_complex; r_2966_rvs_complex; r_2967_fwd_complex; r_2967_rvs_complex; r_2968_fwd_complex; r_2968_rvs_complex; r_2969_fwd_complex; r_2969_rvs_complex; r_2970_fwd_complex; r_2970_rvs_complex; r_2971_fwd_complex; r_2971_rvs_complex; r_2972_fwd_complex; r_2972_rvs_complex; r_2973_fwd_complex; r_2973_rvs_complex; r_2974_fwd_complex; r_2974_rvs_complex; r_2975_fwd_complex; r_2975_rvs_complex; r_2976_fwd_complex; r_2976_rvs_complex; r_2977_fwd_complex; r_2977_rvs_complex; r_2978_fwd_complex; r_2978_rvs_complex; r_2979_fwd_complex; r_2979_rvs_complex; r_2980_fwd_complex; r_2980_rvs_complex; r_2981_fwd_complex; r_2981_rvs_complex; r_2982_fwd_complex; r_2982_rvs_complex; r_2983_fwd_complex; r_2983_rvs_complex; r_2984_fwd_complex; r_2984_rvs_complex; r_2985_fwd_complex; r_2985_rvs_complex; r_2986_fwd_complex; r_2986_rvs_complex; r_2987_fwd_complex; r_2987_rvs_complex; r_2988_fwd_complex; r_2988_rvs_complex; r_2989_fwd_complex; r_2989_rvs_complex; r_2990_fwd_complex; r_2990_rvs_complex.
Boundary reactions, cytoplasm, leaves the system: r_2991_fwd_complex; r_2991_rvs_complex; r_2992_fwd_complex; r_2992_rvs_complex; r_2993_fwd_complex; r_2993_rvs_complex; r_2994_fwd_complex; r_2994_rvs_complex; r_2995_fwd_complex; r_2995_rvs_complex; r_2996_fwd_complex; r_2996_rvs_complex; r_2997_fwd_complex; r_2997_rvs_complex; r_2998_fwd_complex; r_2998_rvs_complex; r_2999_fwd_complex; r_2999_rvs_complex; r_3000_fwd_complex; r_3000_rvs_complex; r_3001_fwd_complex; r_3001_rvs_complex; r_3002_fwd_complex; r_3002_rvs_complex; r_3003_fwd_complex; r_3003_rvs_complex; r_3004_fwd_complex; r_3004_rvs_complex; r_3005_fwd_complex; r_3005_rvs_complex; r_3006_fwd_complex; r_3006_rvs_complex; r_3007_fwd_complex; r_3007_rvs_complex; r_3008_fwd_complex; r_3008_rvs_complex; r_3009_fwd_complex; r_3009_rvs_complex; r_3010_fwd_complex; r_3010_rvs_complex; r_3011_fwd_complex; r_3011_rvs_complex; r_3022_complex; r_3023_complex; r_3024_complex; r_3025_complex; r_3026_complex; r_3027_complex; r_3028_complex; r_3029_complex; r_3030_complex; r_3031_complex; r_3032_complex; r_3033_complex; r_3034_complex; r_3035_complex; r_3036_complex; r_3037_complex; r_3038_complex; r_3039_complex; r_3040_complex; r_3041_complex; r_3042_complex; r_3043_complex; r_3044_complex; r_3045_complex; r_3046_1_complex; r_3046_2_complex; r_3047_1_complex; r_3047_2_complex; r_3048_1_complex; r_3048_2_complex; r_3049_1_complex; r_3049_2_complex; r_3050_1_complex; r_3050_2_complex; r_3051_1_complex; r_3051_2_complex; r_3052_1_complex; r_3052_2_complex; r_3053_1_complex; r_3053_2_complex; r_3054_1_complex; r_3054_2_complex; r_3055_1_complex; r_3055_2_complex; r_3056_1_complex; r_3056_2_complex; r_3057_1_complex; r_3057_2_complex; r_3058_1_complex; r_3058_2_complex; r_3059_1_complex; r_3059_2_complex; r_3060_1_complex; r_3060_2_complex; r_3061_1_complex; r_3061_2_complex; r_3062_1_complex; r_3062_2_complex; r_3063_1_complex; r_3063_2_complex; r_3064_1_complex; r_3064_2_complex; r_3065_1_complex; r_3065_2_complex; r_3066_1_complex; r_3066_2_complex; r_3067_1_complex; r_3067_2_complex; r_3068_1_complex; r_3068_2_complex; r_3069_1_complex; r_3069_2_complex; r_3070_complex; r_3071_complex; r_3072_complex; r_3073_complex; r_3074_complex; r_3075_complex; r_3076_complex; r_3077_complex; r_3078_complex; r_3079_complex; r_3080_complex; r_3081_complex; r_3082_complex; r_3083_complex; r_3084_complex; r_3085_complex; r_3086_complex; r_3087_complex; r_3088_complex; r_3089_complex; r_3090_complex; r_3091_complex; r_3092_complex; r_3093_complex; r_3094_complex; r_3095_complex; r_3096_complex; r_3097_complex; r_3098_complex; r_3099_complex; r_3100_complex; r_3101_complex; r_3102_complex; r_3103_complex; r_3104_complex; r_3105_complex.